One subsystem of AGORA2 Escherichia coli 2872000, a genome-scale metabolic model of Escherichia coli 2872000, version 2.01: 16 reactions and 31 genes.

reaction | equation | compartment | EC | gene rule | PMID
2-Hydroxybutyrate:NAD+ Oxidoreductase | 2-Hydroxybutyrate + NAD+ <-> 2-Oxobutanoate + H+ + NADH | cytosol | 1.1.1.27 | EC2872000_RS21125 | -
2-Oxobutanoate formate lyase | 2-Oxobutanoate + CoA -> Formate + Propanoyl-CoA | cytosol | 2.3.1.54 | EC2872000_RS22875 or EC2872000_RS27610 or EC2872000_RS04735 | -
2-Methylcitrate Synthase | H2O + Oxaloacetate + Propanoyl-CoA -> 2-methylcitrate(3-) + CoA + H+ | cytosol | 2.3.3.5 | (EC2872000_RS01910 or WP_001704828.1) or EC2872000_RS23135 | -
2-methylcitrate dehydratase | 2-methylcitrate(3-) -> (Z)-but-2-ene-1,2,3-tricarboxylate + H2O | cytosol | 4.2.1.79 | WP_001275859.1 or EC2872000_RS01915 | -
2-methylisocitrate dehydratase | (Z)-but-2-ene-1,2,3-tricarboxylate + H2O -> (2S,3R)-3-hydroxybutane-1,2,3-tricarboxylate | cytosol | 4.2.1.99 | - | -
methylisocitrate lyase | (2S,3R)-3-hydroxybutane-1,2,3-tricarboxylate <-> Pyruvate + Succinate | cytosol | 4.1.3.30 | WP_000052195.1 or EC2872000_RS01905 | -
Malonyl CoA pyruvate carboxytransferase | Malonyl-CoA + Pyruvate <-> Acetyl-CoA + Oxaloacetate | cytosol | - | WP_001431370.1 or EC2872000_RS24400 | -
S 2 Methyl 3 oxopropanoyl CoA pyruvate carboxyltransferase | (S)-methylmalonyl-CoA(5-) + Pyruvate <-> Oxaloacetate + Propanoyl-CoA | cytosol | - | WP_001431370.1 or EC2872000_RS24400 | -
Propanoyl-CoA:acetyl-CoA C-acyltransferase | choloyl-CoA(4-) + Propanoyl-CoA <-> 3alpha,7alpha,12alpha-trihydroxy-24-oxo-5beta-cholestan-26-oyl-CoA(4-) + CoA | cytosol | - | WP_001335915.1 or EC2872000_RS01955 | -
Phosphate acetyltransferase | phosphate + Propanoyl-CoA -> CoA + Propanoyl phosphate | cytosol | 2.3.1.8 | EC2872000_RS13610 or WP_000086722.1 or WP_000582970.1 | -
Propionate kinase | ADP + Propanoyl phosphate <-> ATP + Propionate | cytosol | 2.7.2.1 | (WP_001399155.1 or EC2872000_RS13605 or EC2872000_RS18600) or (WP_001295545.1 or EC2872000_RS18600) or (EC2872000_RS18600 or WP_001295545.1) | -
Acetate Coenzyme A Ligase (ADP-Forming) | ATP + CoA + Propionate -> ADP + phosphate + Propanoyl-CoA | cytosol | 6.2.1.13 | (EC2872000_RS01920 or WP_001704829.1) and (EC2872000_RS23455 or WP_000078209.1) | -
Acetyl Coenzyme A Synthase (Propionate) | ATP + CoA + Propionate -> AMP + Propanoyl-CoA + Diphosphate | cytosol | 6.2.1.17 | EC2872000_RS01920 or WP_001704829.1 | -
3-Hydroxypropionate Dehydrogenase | 3-hydroxypropionate + NAD+ <-> H+ + 3-oxopropanoate + NADH | cytosol | 1.1.1.59 | EC2872000_RS09080 | -
3-Oxopropanoate:NADP+ oxidoreductase (decarboxylating, CoA-acetylating) | CoA + 3-oxopropanoate + NADP+ <-> H+ + Malonyl-CoA + NADPH | cytosol | - | WP_000799956.1 or EC2872000_RS20185 | -
Acetoacetyl Coenzyme A:Acetate Coa-Transferase | Acetoacetate + ATP + CoA -> Acetoacetyl-CoA + AMP + Diphosphate | cytosol | 6.2.1.16 | (WP_001295492.1 or EC2872000_RS10625) and unknown gene | -

Genes: EC2872000_RS21125, EC2872000_RS09080, WP_001295492.1, EC2872000_RS10625, EC2872000_RS01920, WP_001704829.1, EC2872000_RS23455, WP_000078209.1, WP_001431370.1, EC2872000_RS24400, WP_001275859.1, EC2872000_RS01915, WP_000052195.1, EC2872000_RS01905, EC2872000_RS01910, WP_001704828.1, EC2872000_RS23135, WP_000799956.1, EC2872000_RS20185, EC2872000_RS22875, EC2872000_RS27610, EC2872000_RS04735, WP_001399155.1, EC2872000_RS13605, EC2872000_RS18600, WP_001295545.1, WP_001335915.1, EC2872000_RS01955, EC2872000_RS13610, WP_000086722.1, WP_000582970.1

Subsystem: Propanoate metabolism